One subsystem of Lactobacillus kefiranofaciens subsp. kefirgranum DSM 10550 = JCM 8572 (Tjmoutinho/Lactobacillus), a genome-scale metabolic model of Lactobacillus kefiranofaciens subsp. kefirgranum DSM 10550 = JCM 8572: 6 reactions and 5 genes.
The model file names no subsystems; reactions are grouped by the subsystem or pathway that their identifiers have in BiGG, VMH, KEGG or MetaCyc, so a group may be only a fragment of its pathway.

1. ATP:thiamine diphosphotransferase, EC 2.7.6.2
   ATP + Thiamin <=> AMP + TPP + H+  (cytosol)
   Genes: 1423828_._4_._peg_._684

2. ATP:thiamin-phosphate phosphotransferase, EC 2.7.4.16
   ATP + H+ + Thiamine phosphate <=> ADP + TPP  (cytosol)
   Genes: 1423828_._4_._peg_._1180

3. Thiamin hydrolase, EC 3.5.99.2
   H2O + Thiamin => H+ + Toxopyrimidine + 4-Methyl-5--2-hydroxyethyl-thiazole  (cytosol)
   Genes: 1423828_._4_._peg_._2136

4. ATP:4-amino-5-hydroxymethyl-2-methylpyrimidine 5-phosphotransferase, EC 2.7.1.49
   ATP + Toxopyrimidine <=> ADP + H+ + 4-Amino-5-phosphomethyl-2-methylpyrimidine  (cytosol)
   Genes: 1423828_._4_._peg_._1992

5. ATP:4-amino-2-methyl-5-phosphomethylpyrimidine phosphotransferase, EC 2.7.4.7
   ATP + H+ + 4-Amino-5-phosphomethyl-2-methylpyrimidine <=> ADP + 4-Amino-2-methyl-5-diphosphomethylpyrimidine  (cytosol)
   Genes: 1423828_._4_._peg_._1992

6. 1-Deoxy-D-xylulose-5-phosphate pyruvate-lyase (carboxylating), EC 2.2.1.7
   Pyruvate + H+ + Glyceraldehyde3-phosphate => CO2 + 1-deoxy-D-xylulose5-phosphate  (cytosol)
   Genes: 1423828_._4_._peg_._1040

Subsystem: Thiamine metabolism